One subsystem of Generated by homology with MetaCyc database (JunGeng/Microbiota-D3), a genome-scale metabolic model of Bacteroides ovatus: 3 reactions and 2 genes.

reaction | equation | compartment | EC | gene rule | PMID
geranyl pyrophosphate synthase;dimethylallyltransferase;geranylpyrophosphate synthase;geranyl diphosphate synthase;dimethylallyltranstransferase | dimethylallyl diphosphate + isopentenyl diphosphate => geranyl diphosphate + diphosphate | system | 2.5.1.1 | Bovatus_RS10215 [WP_004306794.1] | -
farnesyl diphosphate synthase;omega,E,E-farnesyl diphosphate synthase;farnesyl pyrophosphate synthase | isopentenyl diphosphate + geranyl diphosphate => (2E,6E)-farnesyl diphosphate + diphosphate | system | 2.5.1.10 | Bovatus_RS10215 [WP_004306794.1] | -
(E,E,)-farnesol synthase;(2E,6E)-farnesyl diphosphate phosphatase | (2E,6E)-farnesyl diphosphate + H2O => (2E,6E)-farnesol + diphosphate | system | 3.1.7.6 | Bovatus_RS15640 [WP_004298690.1] | -

Subsystem: all-trans-farnesol biosynthesis